One subsystem of Dehalococcoides ethenogenes 195 (ModelSEED/ProjectNotebooks), a genome-scale metabolic model of Dehalococcoides mccartyi 195: 23 reactions and 4 genes.
The model file names no subsystems; reactions are grouped by the subsystem or pathway that their identifiers have in BiGG, VMH, KEGG or MetaCyc, so a group may be only a fragment of its pathway.

reaction | equation | compartment | EC | gene rule | PMID
Butyryl-[acyl-carrier protein]:malonyl-CoA | NADH + H+ + But-2-enoyl-[acyl-carrier protein] → NAD + Butyryl-ACP | cytosol | 1.3.1.9, 2.3.1.86 | peg_1265 | -
Hexadecanoyl-[acyl-carrier protein]:malonyl-CoA | (2E)-Hexadecenoyl-[acp] + NADH + H+ → hexadecanoyl-acp + NAD | cytosol | 1.3.1.9, 2.3.1.86 | peg_1265 | -
hexadecanoyl-ACP:[acyl-carrier-protein] transferase | hexadecanoyl-acp + CoA ⇌ Palmitoyl-CoA + ACP | cytosol | - | peg_1268 | -
malonyl-ACP:[acyl-carrier-protein] transferase | Malonyl-CoA + ACP ⇌ CoA + Malonyl-acyl-carrierprotein- | cytosol | 2.3.1.39, 2.3.1.85, 2.3.1.86 | peg_1268 | -
Octanoyl-[acyl-carrier protein]:malonyl-[acyl-carrier-protein] | Octanoyl-ACP + H+ + Malonyl-acyl-carrierprotein- → CO2 + ACP + 3-oxodecanoyl-acp | cytosol | 2.3.1.179, 2.3.1.180, 2.3.1.41 | GAP | -
(3R)-3-Hydroxydecanoyl-[acyl-carrier-protein]:NADP+ oxidoreductase | (R)-3-Hydroxydecanoyl-[acyl-carrier protein] + NADP ⇌ NADPH + H+ + 3-oxodecanoyl-acp | cytosol | 1.1.1.100, 2.3.1.85, 2.3.1.86 | peg_1269 | -
acetyl-CoA:[acyl-carrier-protein] S-acetyltransferase | Acetyl-CoA + ACP ⇌ CoA + Acetyl-ACP | cytosol | 2.3.1.179, 2.3.1.180, 2.3.1.38 | GAP | -
dodecanoyl-[acyl-carrier-protein]:malonyl-[acyl-carrier-protein] | Dodecanoyl-ACP + H+ + Malonyl-acyl-carrierprotein- → 3-oxotetradecanoyl-acp + CO2 + ACP | cytosol | 2.3.1.179, 2.3.1.180, 2.3.1.41 | GAP | -
(3R)-3-Hydroxytetradecanoyl-[acyl-carrier-protein]:NADP+ | HMA + NADP ⇌ 3-oxotetradecanoyl-acp + NADPH + H+ | cytosol | 1.1.1.100, 2.3.1.85, 2.3.1.86 | peg_1269 | -
Decanoyl-[acyl-carrier protein]:malonyl-[acyl-carrier-protein] | Decanoyl-ACP + H+ + Malonyl-acyl-carrierprotein- → CO2 + 3-oxododecanoyl-acp + ACP | cytosol | 2.3.1.179, 2.3.1.180, 2.3.1.41 | GAP | -
(3R)-3-Hydroxydodecanoyl-[acyl-carrier-protein]:NADP+ oxidoreductase | D-3-Hydroxydodecanoyl-[acp] + NADP ⇌ NADPH + 3-oxododecanoyl-acp + H+ | cytosol | 1.1.1.100, 2.3.1.85, 2.3.1.86 | peg_1269 | -
Octanoyl-[acyl-carrier protein]:malonyl-CoA | (2E)-Octenoyl-[acp] + NADH + H+ → NAD + Octanoyl-ACP | cytosol | 1.3.1.9, 2.3.1.86 | peg_1265 | -
Hexanoyl-[acyl-carrier protein]:malonyl-CoA | (2E)-Hexenoyl-[acp] + NADH + H+ → NAD + Hexanoyl-ACP | cytosol | 1.3.1.9, 2.3.1.86 | peg_1265 | -
(3R)-3-Hydroxyoctanoyl-[acyl-carrier-protein]:NADP+ oxidoreductase | (R)-3-Hydroxyoctanoyl-[acyl-carrier protein] + NADP ⇌ NADPH + H+ + 3-oxooctanoyl-acp | cytosol | 1.1.1.100, 2.3.1.85, 2.3.1.86 | peg_1269 | -
(3R)-3-Hydroxybutanoyl-[acyl-carrier-protein] hydro-lyase | D-3-Hydroxydodecanoyl-[acp] ⇌ H2O + (2E)-Dodecenoyl-[acp] | cytosol | 2.3.1.85, 2.3.1.86, 4.2.1.58 | GAP | -
Dodecanoyl-[acyl-carrier protein]:malonyl-CoA | NADH + H+ + (2E)-Dodecenoyl-[acp] → Dodecanoyl-ACP + NAD | cytosol | 1.3.1.9, 2.3.1.86 | peg_1265 | -
(3R)-3-Hydroxybutanoyl-[acyl-carrier-protein] hydro-lyase | (R)-3-Hydroxydecanoyl-[acyl-carrier protein] ⇌ H2O + (2E)-Decenoyl-[acp] | cytosol | 2.3.1.85, 2.3.1.86, 4.2.1.58 | GAP | -
Decanoyl-[acyl-carrier protein]:malonyl-CoA | (2E)-Decenoyl-[acp] + NADH + H+ → NAD + Decanoyl-ACP | cytosol | 1.3.1.9, 2.3.1.86 | peg_1265 | -
(3R)-3-Hydroxybutanoyl-[acyl-carrier protein]:NADP+ oxidoreductase | (R)-3-Hydroxybutanoyl-[acyl-carrier protein] + NADP ⇌ NADPH + Acetoacetyl-ACP + H+ | cytosol | 1.1.1.100, 2.3.1.85, 2.3.1.86 | peg_1269 | -
(3R)-3-Hydroxypalmitoyl-[acyl-carrier-protein] hydro-lyase | HMA ⇌ (2E)-Tetradecenoyl-[acp] + H2O | cytosol | 2.3.1.85, 2.3.1.86, 4.2.1.59 | GAP | -
Tetradecanoyl-[acyl-carrier protein]:malonyl-CoA | (2E)-Tetradecenoyl-[acp] + NADH + H+ → NAD + Myristoyl-ACP | cytosol | 1.3.1.9, 2.3.1.86 | peg_1265 | -
(3R)-3-Hydroxypalmitoyl-[acyl-carrier-protein]:NADP+ oxidoreductase | NADP + R-3-hydroxypalmitoyl-acyl-carrierprotein- ⇌ NADPH + 3-oxohexadecanoyl-acp + H+ | cytosol | 1.1.1.100, 2.3.1.85, 2.3.1.86 | peg_1269 | -
(3R)-3-Hydroxyhexanoyl-[acyl-carrier-protein]:NADP+ oxidoreductase | NADP + D-3-Hydroxyhexanoyl-[acp] ⇌ NADPH + H+ + 3-Oxohexanoyl-[acp] | cytosol | 1.1.1.100, 2.3.1.85, 2.3.1.86 | peg_1269 | -

Subsystem: Fatty acid biosynthesis